# Vancomycin resistance - Flavobacterium psychrophilum JIP02/86
KEGG pathway fps01502
Organism: Flavobacterium psychrophilum JIP02/86 (Prokaryotes > Bacteria > Bacteroidota > Flavobacterium)
Projected from a reference pathway through KEGG orthologs, so not all of it need apply to this organism.
Class: Human Diseases > Drug resistance: antimicrobial

Vancomycin (VCM) is a glycopeptide antibiotic agent that inhibits the synthesis of peptidolgycan in the production of bacterial cell walls. It is active in most Gram-positive bacteria and acts by binding to the D-Ala-D-Ala C-terminus of pentapeptide, thus blocking the addition of subunits to the peptidoglycan backbone. The resistance to VCM was first described among enterococci in the late 1980s in Europe. Subsequently, vancomycin-resistant enteococci (VRE) have been observed in many countries. The genes encoding resistance are carried on plasmids that can tranfer themselves from cell to cell and on tranponsons that can jump from plamids to the chromosome. Up to now, at least six resistance operon types are characterized, namely VanA, VanB, VanC, VanD, VanE and VanG. The VanA and VanB operons are detected on plasmids or in the chromosome, whereas the rest are found in the chromosome. In addition, Streptomyces, which is non-pathogenic, non-glycopeptide-producing actinomycete, also shows high-level resistance to VCM. In Streptomyces, novel genes (vanK and vanJ) are characterized with no counterparts found in the resistance clusters of pathogenic bacteria. The expression of vancomycin resistance pathway is induced by the VanS-VanR two component system, and D-Ala-D-Lac or D-Ala-D-Ser dipsipeptides are formed in place of D-Ala-D-Ala dipeptide. Thus, VCM cannot bind to pentadepsipeptide[D-Lac] or pentadepsipeptide[D-Ser]. The D-Ala-D-Lac variation shows high levels of resistance to VCM, especially in VanA type, wheras the D-Ala-D-Ser variation shows low levels of resistance. The modified pepidoglycan can interact with cross-linking enzymes (PBPs), thus cell wall is successfully formed.

[Genes]
- ddpX (FP1623): D-alanyl-D-alanine dipeptidase [K08641; EC 3.4.13.22]
- ddl (FP0653): D-alanine--D-alanine ligase [K01921; EC 6.3.2.4]
- mur_alr (FP1064): Bifunctional enzyme : Mur ligase domain protein and alanine racemase [K01798; EC 5.1.1.1, 6.3.2.10]
- murF (FP1390): UDP-N-acetylmuramoyl-tripeptide--D-alanyl-D-alanine ligase [K01929; EC 6.3.2.10]
- mraY (FP2060): Phospho-N-acetylmuramoyl-pentapeptide-transferase [K01000; EC 2.7.8.13]
- murG (FP2057): Undecaprenyldiphospho-muramoylpentapeptide beta-N-acetylglucosaminyltransferase [K02563; EC 2.4.1.227]
